Formation and hydrolysis of cholesterol esters in Homo sapiens
Subsystem of blankName (kaist-sbml/BtaSBML2964), a genome-scale metabolic model of Homo sapiens. It holds 179 reactions and 4 genes.

1. MAR03537
   cholesterol-ester plasma pool -> 0.0001 cholesterol-ester-10,13,16,19-docosa + 0.0001 cholesterol-ester-10,13,16-docosa + 0.0001 cholesterol-ester-10-hepta + 0.0001 cholesterol-ester-11,14,17-eico + 0.0001 cholesterol-ester-11,14-eicosa + 0.0001 cholesterol-ester-11-docose + 0.0001 cholesterol-ester-11-eico + 0.0001 cholesterol-ester-12,15,18,21-tetracosa + 0.0001 cholesterol-ester-13,16,19-doco + 0.0001 cholesterol-ester-13,16-docosa + 0.0001 cholesterol-ester-13-docose + 0.0001 cholesterol-ester-13-eicose + 0.0001 cholesterol-ester-13-octade + 0.0001 cholesterol-ester-15-tetra + 0.0041 cholesterol-ester-4,7,10,13,16,19-doco + 0.0001 cholesterol-ester-4,7,10,13,16-docosa + 0.0071 cholesterol-ester-5,8,11,14,17-eico + 0.0001 cholesterol-ester-5,8,11-eico + 0.0001 cholesterol-ester-5-tetra + 0.0001 cholesterol-ester-6,9,12,15,18,21-tetra + 0.0001 cholesterol-ester-6,9,12,15,18-tetraco + 0.0001 cholesterol-ester-6,9,12,15-octa + 0.0001 cholesterol-ester-6,9-octa + 0.0001 cholesterol-ester-7,10,13,16,19-docosa + 0.0001 cholesterol-ester-7,10,13,16-docosa + 0.0406 cholesterol-ester-7-hexa + 0.0001 cholesterol-ester-7-octade + 0.0001 cholesterol-ester-7-tetrade + 0.0001 cholesterol-ester-8,11,14,17-eico + 0.0001 cholesterol-ester-8,11-eico + 0.0001 cholesterol-ester-9,12,15,18,21-tetra + 0.0001 cholesterol-ester-9,12,15,18-tetraco + 0.0001 cholesterol-ester-9-eicose + 0.0001 cholesterol-ester-9-heptade + 0.0001 cholesterol-ester-9-octa + 0.0001 cholesterol-ester-9-tetrade + 0.0518 cholesterol-ester-arach + 0.0001 cholesterol-ester-cis-vac + 0.005 cholesterol-ester-dihomo-gamma + 0.0001 cholesterol-ester-docosa + 0.0001 cholesterol-ester-eico + 0.0001 cholesterol-ester-gamma-lin + 0.0001 cholesterol-ester-heneico + 0.0001 cholesterol-ester-hepta + 0.0001 cholesterol-ester-hexacosa + 0.0001 cholesterol-ester-hexecose + 0.0001 cholesterol-ester-laur + 0.5254 cholesterol-ester-lin + 0.0061 cholesterol-ester-linolen + 0.0081 cholesterol-ester-myrist + 0.0001 cholesterol-ester-nanode + 0.1958 cholesterol-ester-ol + 0.138 cholesterol-ester-palm + 0.0001 cholesterol-ester-palmn + 0.0001 cholesterol-ester-penta + 0.0132 cholesterol-ester-stea + 0.0001 cholesterol-ester-tetraco + 0.0001 cholesterol-ester-trico + 0.0001 cholesterol-ester-tridec  (lysosome)

2. Steryl-ester acylhydrolase (MAR03584), EC 3.1.1.13
   cholesterol-ester-10,13,16,19-docosa + H2O -> 10,13,16,19-docosatetraenoic acid + cholesterol + H+  (lysosome)
   Genes: CEL or LIPA

3. Steryl-ester acylhydrolase (MAR03596), EC 3.1.1.13
   cholesterol-ester-10,13,16-docosa + H2O -> 10,13,16-docosatriynoic acid + cholesterol + H+  (lysosome)
   Genes: CEL or LIPA

4. Steryl-ester acylhydrolase (MAR03549), EC 3.1.1.13
   cholesterol-ester-10-hepta + H2O -> (10Z)-heptadecenoic acid + cholesterol + H+  (lysosome)
   Genes: CEL or LIPA

5. Steryl-ester acylhydrolase (MAR03582), EC 3.1.1.13
   cholesterol-ester-11,14,17-eico + H2O -> (11Z,14Z,17Z)-eicosatrienoic acid + cholesterol + H+  (lysosome)
   Genes: CEL or LIPA

6. Steryl-ester acylhydrolase (MAR03594), EC 3.1.1.13
   cholesterol-ester-11,14-eicosa + H2O -> (11Z,14Z)-eicosadienoic acid + cholesterol + H+  (lysosome)
   Genes: CEL or LIPA

7. Steryl-ester acylhydrolase (MAR03568), EC 3.1.1.13
   cholesterol-ester-11-docose + H2O -> cholesterol + cis-cetoleic acid + H+  (lysosome)
   Genes: CEL or LIPA

8. Steryl-ester acylhydrolase (MAR03561), EC 3.1.1.13
   cholesterol-ester-11-eico + H2O -> cholesterol + cis-gondoic acid + H+  (lysosome)
   Genes: CEL or LIPA

9. Steryl-ester acylhydrolase (MAR03585), EC 3.1.1.13
   cholesterol-ester-12,15,18,21-tetracosa + H2O -> 12,15,18,21-tetracosatetraenoic acid + cholesterol + H+  (lysosome)
   Genes: CEL or LIPA

10. Steryl-ester acylhydrolase (MAR03583), EC 3.1.1.13
   cholesterol-ester-13,16,19-doco + H2O -> 13,16,19-docosatrienoic acid + cholesterol + H+  (lysosome)
   Genes: CEL or LIPA

11. Steryl-ester acylhydrolase (MAR03595), EC 3.1.1.13
   cholesterol-ester-13,16-docosa + H2O -> (13Z,16Z)-docosadienoic acid + cholesterol + H+  (lysosome)
   Genes: CEL or LIPA

12. Steryl-ester acylhydrolase (MAR03567), EC 3.1.1.13
   cholesterol-ester-13-docose + H2O -> cholesterol + cis-erucic acid + H+  (lysosome)
   Genes: CEL or LIPA

13. Steryl-ester acylhydrolase (MAR03560), EC 3.1.1.13
   cholesterol-ester-13-eicose + H2O -> (13Z)-eicosenoic acid + cholesterol + H+  (lysosome)
   Genes: CEL or LIPA

14. Steryl-ester acylhydrolase (MAR03553), EC 3.1.1.13
   cholesterol-ester-13-octade + H2O -> (13Z)-octadecenoic acid + cholesterol + H+  (lysosome)
   Genes: CEL or LIPA

15. Steryl-ester acylhydrolase (MAR03571), EC 3.1.1.13
   cholesterol-ester-15-tetra + H2O -> cholesterol + H+ + nervonic acid  (lysosome)
   Genes: CEL or LIPA

16. Steryl-ester acylhydrolase (MAR03581), EC 3.1.1.13
   cholesterol-ester-4,7,10,13,16,19-doco + H2O -> cholesterol + DHA + H+  (lysosome)
   Genes: CEL or LIPA

17. Steryl-ester acylhydrolase (MAR03593), EC 3.1.1.13
   cholesterol-ester-4,7,10,13,16-docosa + H2O -> (4Z,7Z,10Z,13Z,16Z)-DPA + cholesterol + H+  (lysosome)
   Genes: CEL or LIPA

18. Steryl-ester acylhydrolase (MAR03577), EC 3.1.1.13
   cholesterol-ester-5,8,11,14,17-eico + H2O -> cholesterol + EPA + H+  (lysosome)
   Genes: CEL or LIPA

19. Steryl-ester acylhydrolase (MAR03564), EC 3.1.1.13
   cholesterol-ester-5,8,11-eico + H2O -> cholesterol + H+ + mead acid  (lysosome)
   Genes: CEL or LIPA

20. Steryl-ester acylhydrolase (MAR03543), EC 3.1.1.13
   cholesterol-ester-5-tetra + H2O -> cholesterol + H+ + physeteric acid  (lysosome)
   Genes: CEL or LIPA

21. Steryl-ester acylhydrolase (MAR03580), EC 3.1.1.13
   cholesterol-ester-6,9,12,15,18,21-tetra + H2O -> (6Z,9Z,12Z,15Z,18Z,21Z)-THA + cholesterol + H+  (lysosome)
   Genes: CEL or LIPA

22. Steryl-ester acylhydrolase (MAR03592), EC 3.1.1.13
   cholesterol-ester-6,9,12,15,18-tetraco + H2O -> (6Z,9Z,12Z,15Z,18Z)-TPA + cholesterol + H+  (lysosome)
   Genes: CEL or LIPA

23. Steryl-ester acylhydrolase (MAR03575), EC 3.1.1.13
   cholesterol-ester-6,9,12,15-octa + H2O -> cholesterol + H+ + stearidonic acid  (lysosome)
   Genes: CEL or LIPA

24. Steryl-ester acylhydrolase (MAR03557), EC 3.1.1.13
   cholesterol-ester-6,9-octa + H2O -> (6Z,9Z)-octadecadienoic acid + cholesterol + H+  (lysosome)
   Genes: CEL or LIPA

25. Steryl-ester acylhydrolase (MAR03578), EC 3.1.1.13
   cholesterol-ester-7,10,13,16,19-docosa + H2O -> cholesterol + DPA + H+  (lysosome)
   Genes: CEL or LIPA

26. Steryl-ester acylhydrolase (MAR03590), EC 3.1.1.13
   cholesterol-ester-7,10,13,16-docosa + H2O -> adrenic acid + cholesterol + H+  (lysosome)
   Genes: CEL or LIPA

27. Steryl-ester acylhydrolase (MAR03546), EC 3.1.1.13
   cholesterol-ester-7-hexa + H2O -> 7-palmitoleic acid + cholesterol + H+  (lysosome)
   Genes: CEL or LIPA

28. Steryl-ester acylhydrolase (MAR03556), EC 3.1.1.13
   cholesterol-ester-7-octade + H2O -> (7Z)-octadecenoic acid + cholesterol + H+  (lysosome)
   Genes: CEL or LIPA

29. Steryl-ester acylhydrolase (MAR03542), EC 3.1.1.13
   cholesterol-ester-7-tetrade + H2O -> (7Z)-tetradecenoic acid + cholesterol + H+  (lysosome)
   Genes: CEL or LIPA

30. Steryl-ester acylhydrolase (MAR03576), EC 3.1.1.13
   cholesterol-ester-8,11,14,17-eico + H2O -> cholesterol + H+ + omega-3-arachidonic acid  (lysosome)
   Genes: CEL or LIPA

31. Steryl-ester acylhydrolase (MAR03563), EC 3.1.1.13
   cholesterol-ester-8,11-eico + H2O -> 8,11-eicosadienoic acid + cholesterol + H+  (lysosome)
   Genes: CEL or LIPA

32. Steryl-ester acylhydrolase (MAR03579), EC 3.1.1.13
   cholesterol-ester-9,12,15,18,21-tetra + H2O -> (9Z,12Z,15Z,18Z,21Z)-TPA + cholesterol + H+  (lysosome)
   Genes: CEL or LIPA

33. Steryl-ester acylhydrolase (MAR03591), EC 3.1.1.13
   cholesterol-ester-9,12,15,18-tetraco + H2O -> (9Z,12Z,15Z,18Z)-TTA + cholesterol + H+  (lysosome)
   Genes: CEL or LIPA

34. Steryl-ester acylhydrolase (MAR03562), EC 3.1.1.13
   cholesterol-ester-9-eicose + H2O -> 9-eicosenoic acid + cholesterol + H+  (lysosome)
   Genes: CEL or LIPA

35. Steryl-ester acylhydrolase (MAR03550), EC 3.1.1.13
   cholesterol-ester-9-heptade + H2O -> 9-heptadecylenic acid + cholesterol + H+  (lysosome)
   Genes: CEL or LIPA

36. Steryl-ester acylhydrolase (MAR03555), EC 3.1.1.13
   cholesterol-ester-9-octa + H2O -> cholesterol + elaidate + H+  (lysosome)
   Genes: CEL or LIPA

37. Steryl-ester acylhydrolase (MAR03541), EC 3.1.1.13
   cholesterol-ester-9-tetrade + H2O -> (9E)-tetradecenoic acid + cholesterol + H+  (lysosome)
   Genes: CEL or LIPA

38. Steryl-ester acylhydrolase (MAR03589), EC 3.1.1.13
   cholesterol-ester-arach + H2O -> arachidonate + cholesterol + H+  (lysosome)
   Genes: CEL or LIPA
   Evidence: PMID 11230747, 8112342

39. Steryl-ester acylhydrolase (MAR03554), EC 3.1.1.13
   cholesterol-ester-cis-vac + H2O -> cholesterol + cis-vaccenic acid + H+  (lysosome)
   Genes: CEL or LIPA

40. Steryl-ester acylhydrolase (MAR03588), EC 3.1.1.13
   cholesterol-ester-dihomo-gamma + H2O -> cholesterol + dihomo-gamma-linolenate + H+  (lysosome)
   Genes: CEL or LIPA

41. Steryl-ester acylhydrolase (MAR03566), EC 3.1.1.13
   cholesterol-ester-docosa + H2O -> behenic acid + cholesterol + H+  (lysosome)
   Genes: CEL or LIPA

42. Steryl-ester acylhydrolase (MAR03559), EC 3.1.1.13
   cholesterol-ester-eico + H2O -> cholesterol + eicosanoate + H+  (lysosome)
   Genes: CEL or LIPA

43. Steryl-ester acylhydrolase (MAR03587), EC 3.1.1.13
   cholesterol-ester-gamma-lin + H2O -> cholesterol + gamma-linolenate + H+  (lysosome)
   Genes: CEL or LIPA

44. Steryl-ester acylhydrolase (MAR03565), EC 3.1.1.13
   cholesterol-ester-heneico + H2O -> cholesterol + H+ + henicosanoic acid  (lysosome)
   Genes: CEL or LIPA

45. Steryl-ester acylhydrolase (MAR03548), EC 3.1.1.13
   cholesterol-ester-hepta + H2O -> cholesterol + H+ + margaric acid  (lysosome)
   Genes: CEL or LIPA

46. Steryl-ester acylhydrolase (MAR03572), EC 3.1.1.13
   cholesterol-ester-hexacosa + H2O -> cerotic acid + cholesterol + H+  (lysosome)
   Genes: CEL or LIPA

47. Steryl-ester acylhydrolase (MAR03573), EC 3.1.1.13
   cholesterol-ester-hexecose + H2O -> cholesterol + H+ + ximenic acid  (lysosome)
   Genes: CEL or LIPA

48. Steryl-ester acylhydrolase (MAR03538), EC 3.1.1.13
   cholesterol-ester-laur + H2O -> cholesterol + H+ + lauric acid  (lysosome)
   Genes: CEL or LIPA

49. Steryl-ester acylhydrolase (MAR03586), EC 3.1.1.13
   cholesterol-ester-lin + H2O -> cholesterol + H+ + linoleate  (lysosome)
   Genes: CEL or LIPA
   Evidence: PMID 11230747, 8112342

50. Steryl-ester acylhydrolase (MAR03574), EC 3.1.1.13
   cholesterol-ester-linolen + H2O -> cholesterol + H+ + linolenate  (lysosome)
   Genes: CEL or LIPA

51. Steryl-ester acylhydrolase (MAR03540), EC 3.1.1.13
   cholesterol-ester-myrist + H2O -> cholesterol + H+ + myristic acid  (lysosome)
   Genes: CEL or LIPA

52. MAR03622
   cholesterol-ester plasma pool <-> 0.0001 cholesterol-ester-10,13,16,19-docosa + 0.0001 cholesterol-ester-10,13,16-docosa + 0.0001 cholesterol-ester-10-hepta + 0.0001 cholesterol-ester-11,14,17-eico + 0.0001 cholesterol-ester-11,14-eicosa + 0.0001 cholesterol-ester-11-docose + 0.0001 cholesterol-ester-11-eico + 0.0001 cholesterol-ester-12,15,18,21-tetracosa + 0.0001 cholesterol-ester-13,16,19-doco + 0.0001 cholesterol-ester-13,16-docosa + 0.0001 cholesterol-ester-13-docose + 0.0001 cholesterol-ester-13-eicose + 0.0001 cholesterol-ester-13-octade + 0.0001 cholesterol-ester-15-tetra + 0.0041 cholesterol-ester-4,7,10,13,16,19-doco + 0.0001 cholesterol-ester-4,7,10,13,16-docosa + 0.0071 cholesterol-ester-5,8,11,14,17-eico + 0.0001 cholesterol-ester-5,8,11-eico + 0.0001 cholesterol-ester-5-tetra + 0.0001 cholesterol-ester-6,9,12,15,18,21-tetra + 0.0001 cholesterol-ester-6,9,12,15,18-tetraco + 0.0001 cholesterol-ester-6,9,12,15-octa + 0.0001 cholesterol-ester-6,9-octa + 0.0001 cholesterol-ester-7,10,13,16,19-docosa + 0.0001 cholesterol-ester-7,10,13,16-docosa + 0.0406 cholesterol-ester-7-hexa + 0.0001 cholesterol-ester-7-octade + 0.0001 cholesterol-ester-7-tetrade + 0.0001 cholesterol-ester-8,11,14,17-eico + 0.0001 cholesterol-ester-8,11-eico + 0.0001 cholesterol-ester-9,12,15,18,21-tetra + 0.0001 cholesterol-ester-9,12,15,18-tetraco + 0.0001 cholesterol-ester-9-eicose + 0.0001 cholesterol-ester-9-heptade + 0.0001 cholesterol-ester-9-octa + 0.0001 cholesterol-ester-9-tetrade + 0.0518 cholesterol-ester-arach + 0.0001 cholesterol-ester-cis-vac + 0.005 cholesterol-ester-dihomo-gamma + 0.0001 cholesterol-ester-docosa + 0.0001 cholesterol-ester-eico + 0.0001 cholesterol-ester-gamma-lin + 0.0001 cholesterol-ester-heneico + 0.0001 cholesterol-ester-hepta + 0.0001 cholesterol-ester-hexacosa + 0.0001 cholesterol-ester-hexecose + 0.0001 cholesterol-ester-laur + 0.5254 cholesterol-ester-lin + 0.0061 cholesterol-ester-linolen + 0.0081 cholesterol-ester-myrist + 0.0001 cholesterol-ester-nanode + 0.1958 cholesterol-ester-ol + 0.138 cholesterol-ester-palm + 0.0001 cholesterol-ester-palmn + 0.0001 cholesterol-ester-penta + 0.0132 cholesterol-ester-stea + 0.0001 cholesterol-ester-tetraco + 0.0001 cholesterol-ester-trico + 0.0001 cholesterol-ester-tridec  (endoplasmic reticulum)

53. Steryl-ester acylhydrolase (MAR03730), EC 3.1.1.13
   cholesterol-ester-10,13,16,19-docosa + H2O -> 10,13,16,19-docosatetraenoic acid + cholesterol + H+  (endoplasmic reticulum)
   Genes: CEL or LIPA

54. Acyl-CoA:cholesterol O-acyltransferase (MAR03625), EC 2.3.1.26
   cholesterol + lauroyl-CoA -> cholesterol-ester-laur + CoA  (endoplasmic reticulum)
   Genes: SOAT1 or SOAT2

55. Steryl-ester acylhydrolase (MAR03684), EC 3.1.1.13
   cholesterol-ester-laur + H2O -> cholesterol + H+ + lauric acid  (endoplasmic reticulum)
   Genes: CEL or LIPA

56. Acyl-CoA:cholesterol O-acyltransferase (MAR03626), EC 2.3.1.26
   cholesterol + tridecanoyl-CoA -> cholesterol-ester-tridec + CoA  (endoplasmic reticulum)
   Genes: SOAT1 or SOAT2

57. Steryl-ester acylhydrolase (MAR03685), EC 3.1.1.13
   cholesterol-ester-tridec + H2O -> cholesterol + H+ + tridecylic acid  (endoplasmic reticulum)
   Genes: CEL or LIPA

58. Acyl-CoA:cholesterol O-acyltransferase (MAR03627), EC 2.3.1.26
   cholesterol + myristoyl-CoA -> cholesterol-ester-myrist + CoA  (endoplasmic reticulum)
   Genes: SOAT1 or SOAT2

59. Steryl-ester acylhydrolase (MAR03686), EC 3.1.1.13
   cholesterol-ester-myrist + H2O -> cholesterol + H+ + myristic acid  (endoplasmic reticulum)
   Genes: CEL or LIPA

60. Acyl-CoA:cholesterol O-acyltransferase (MAR03628), EC 2.3.1.26
   (9E)-tetradecenoyl-CoA + cholesterol -> cholesterol-ester-9-tetrade + CoA  (endoplasmic reticulum)
   Genes: SOAT1 or SOAT2

61. Steryl-ester acylhydrolase (MAR03687), EC 3.1.1.13
   cholesterol-ester-9-tetrade + H2O -> (9E)-tetradecenoic acid + cholesterol + H+  (endoplasmic reticulum)
   Genes: CEL or LIPA

62. Acyl-CoA:cholesterol O-acyltransferase (MAR03629), EC 2.3.1.26
   (7Z)-tetradecenoyl-CoA + cholesterol -> cholesterol-ester-7-tetrade + CoA  (endoplasmic reticulum)
   Genes: SOAT1 or SOAT2

63. Steryl-ester acylhydrolase (MAR03688), EC 3.1.1.13
   cholesterol-ester-7-tetrade + H2O -> (7Z)-tetradecenoic acid + cholesterol + H+  (endoplasmic reticulum)
   Genes: CEL or LIPA

64. Acyl-CoA:cholesterol O-acyltransferase (MAR03630), EC 2.3.1.26
   5-tetradecenoyl-CoA + cholesterol -> cholesterol-ester-5-tetra + CoA  (endoplasmic reticulum)
   Genes: SOAT1 or SOAT2

65. Steryl-ester acylhydrolase (MAR03689), EC 3.1.1.13
   cholesterol-ester-5-tetra + H2O -> cholesterol + H+ + physeteric acid  (endoplasmic reticulum)
   Genes: CEL or LIPA

66. Acyl-CoA:cholesterol O-acyltransferase (MAR03631), EC 2.3.1.26
   cholesterol + pentadecanoyl-CoA -> cholesterol-ester-penta + CoA  (endoplasmic reticulum)
   Genes: SOAT1 or SOAT2

67. Steryl-ester acylhydrolase (MAR03690), EC 3.1.1.13
   cholesterol-ester-penta + H2O -> cholesterol + H+ + pentadecylic acid  (endoplasmic reticulum)
   Genes: CEL or LIPA

68. Acyl-CoA:cholesterol O-acyltransferase (MAR03632), EC 2.3.1.26
   cholesterol + palmitoyl-CoA -> cholesterol-ester-palm + CoA  (endoplasmic reticulum)
   Genes: SOAT1 or SOAT2
   Evidence: PMID 2760547, 7822296, 9242919

69. Steryl-ester acylhydrolase (MAR03691), EC 3.1.1.13
   cholesterol-ester-palm + H2O -> cholesterol + H+ + palmitate  (endoplasmic reticulum)
   Genes: CEL or LIPA
   Evidence: PMID 11230747, 8112342

70. Acyl-CoA:cholesterol O-acyltransferase (MAR03633), EC 2.3.1.26
   7-hexadecenoyl-CoA + cholesterol -> cholesterol-ester-7-hexa + CoA  (endoplasmic reticulum)
   Genes: SOAT1 or SOAT2

71. Steryl-ester acylhydrolase (MAR03692), EC 3.1.1.13
   cholesterol-ester-7-hexa + H2O -> 7-palmitoleic acid + cholesterol + H+  (endoplasmic reticulum)
   Genes: CEL or LIPA

72. Acyl-CoA:cholesterol O-acyltransferase (MAR03634), EC 2.3.1.26
   cholesterol + palmitoleoyl-CoA -> cholesterol-ester-palmn + CoA  (endoplasmic reticulum)
   Genes: SOAT1 or SOAT2
   Evidence: PMID 2760547, 7822296, 9242919

73. Steryl-ester acylhydrolase (MAR03693), EC 3.1.1.13
   cholesterol-ester-palmn + H2O -> cholesterol + H+ + palmitolate  (endoplasmic reticulum)
   Genes: CEL or LIPA
   Evidence: PMID 11230747, 8112342

74. Acyl-CoA:cholesterol O-acyltransferase (MAR03635), EC 2.3.1.26
   cholesterol + heptadecanoyl-CoA -> cholesterol-ester-hepta + CoA  (endoplasmic reticulum)
   Genes: SOAT1 or SOAT2

75. Steryl-ester acylhydrolase (MAR03694), EC 3.1.1.13
   cholesterol-ester-hepta + H2O -> cholesterol + H+ + margaric acid  (endoplasmic reticulum)
   Genes: CEL or LIPA

76. Acyl-CoA:cholesterol O-acyltransferase (MAR03636), EC 2.3.1.26
   (10Z)-heptadecenoyl-CoA + cholesterol -> cholesterol-ester-10-hepta + CoA  (endoplasmic reticulum)
   Genes: SOAT1 or SOAT2

77. Steryl-ester acylhydrolase (MAR03695), EC 3.1.1.13
   cholesterol-ester-10-hepta + H2O -> (10Z)-heptadecenoic acid + cholesterol + H+  (endoplasmic reticulum)
   Genes: CEL or LIPA

78. Acyl-CoA:cholesterol O-acyltransferase (MAR03637), EC 2.3.1.26
   9-heptadecenoyl-CoA + cholesterol -> cholesterol-ester-9-heptade + CoA  (endoplasmic reticulum)
   Genes: SOAT1 or SOAT2

79. Steryl-ester acylhydrolase (MAR03696), EC 3.1.1.13
   cholesterol-ester-9-heptade + H2O -> 9-heptadecylenic acid + cholesterol + H+  (endoplasmic reticulum)
   Genes: CEL or LIPA

80. Acyl-CoA:cholesterol O-acyltransferase (MAR03638), EC 2.3.1.26
   cholesterol + stearoyl-CoA -> cholesterol-ester-stea + CoA  (endoplasmic reticulum)
   Genes: SOAT1 or SOAT2
   Evidence: PMID 2760547, 7822296, 9242919

81. Steryl-ester acylhydrolase (MAR03697), EC 3.1.1.13
   cholesterol-ester-stea + H2O -> cholesterol + H+ + stearate  (endoplasmic reticulum)
   Genes: CEL or LIPA
   Evidence: PMID 11230747, 8112342

82. Acyl-CoA:cholesterol O-acyltransferase (MAR03639), EC 2.3.1.26
   (13Z)-octadecenoyl-CoA + cholesterol -> cholesterol-ester-13-octade + CoA  (endoplasmic reticulum)
   Genes: SOAT1 or SOAT2

83. Steryl-ester acylhydrolase (MAR03698), EC 3.1.1.13
   cholesterol-ester-13-octade + H2O -> (13Z)-octadecenoic acid + cholesterol + H+  (endoplasmic reticulum)
   Genes: CEL or LIPA

84. Acyl-CoA:cholesterol O-acyltransferase (MAR03640), EC 2.3.1.26
   cholesterol + cis-vaccenoyl-CoA -> cholesterol-ester-cis-vac + CoA  (endoplasmic reticulum)
   Genes: SOAT1 or SOAT2

85. Steryl-ester acylhydrolase (MAR03699), EC 3.1.1.13
   cholesterol-ester-cis-vac + H2O -> cholesterol + cis-vaccenic acid + H+  (endoplasmic reticulum)
   Genes: CEL or LIPA

86. Acyl-CoA:cholesterol O-acyltransferase (MAR03641), EC 2.3.1.26
   cholesterol + oleoyl-CoA -> cholesterol-ester-ol + CoA  (endoplasmic reticulum)
   Genes: SOAT1 or SOAT2
   Evidence: PMID 2760547, 7822296, 9242919

87. Steryl-ester acylhydrolase (MAR03700), EC 3.1.1.13
   cholesterol-ester-ol + H2O -> cholesterol + H+ + oleate  (endoplasmic reticulum)
   Genes: CEL or LIPA
   Evidence: PMID 11230747, 8112342

88. Acyl-CoA:cholesterol O-acyltransferase (MAR03642), EC 2.3.1.26
   (9E)-octadecenoyl-CoA + cholesterol -> cholesterol-ester-9-octa + CoA  (endoplasmic reticulum)
   Genes: SOAT1 or SOAT2

89. Steryl-ester acylhydrolase (MAR03701), EC 3.1.1.13
   cholesterol-ester-9-octa + H2O -> cholesterol + elaidate + H+  (endoplasmic reticulum)
   Genes: CEL or LIPA

90. Acyl-CoA:cholesterol O-acyltransferase (MAR03643), EC 2.3.1.26
   (7Z)-octadecenoyl-CoA + cholesterol -> cholesterol-ester-7-octade + CoA  (endoplasmic reticulum)
   Genes: SOAT1 or SOAT2

91. Steryl-ester acylhydrolase (MAR03702), EC 3.1.1.13
   cholesterol-ester-7-octade + H2O -> (7Z)-octadecenoic acid + cholesterol + H+  (endoplasmic reticulum)
   Genes: CEL or LIPA

92. Acyl-CoA:cholesterol O-acyltransferase (MAR03644), EC 2.3.1.26
   (6Z,9Z)-octadecadienoyl-CoA + cholesterol -> cholesterol-ester-6,9-octa + CoA  (endoplasmic reticulum)
   Genes: SOAT1 or SOAT2

93. Steryl-ester acylhydrolase (MAR03703), EC 3.1.1.13
   cholesterol-ester-6,9-octa + H2O -> (6Z,9Z)-octadecadienoic acid + cholesterol + H+  (endoplasmic reticulum)
   Genes: CEL or LIPA

94. Acyl-CoA:cholesterol O-acyltransferase (MAR03645), EC 2.3.1.26
   cholesterol + nonadecanoyl-CoA -> cholesterol-ester-nanode + CoA  (endoplasmic reticulum)
   Genes: SOAT1 or SOAT2

95. Steryl-ester acylhydrolase (MAR03704), EC 3.1.1.13
   cholesterol-ester-nanode + H2O -> cholesterol + H+ + nonadecylic acid  (endoplasmic reticulum)
   Genes: CEL or LIPA

96. Acyl-CoA:cholesterol O-acyltransferase (MAR03646), EC 2.3.1.26
   cholesterol + eicosanoyl-CoA -> cholesterol-ester-eico + CoA  (endoplasmic reticulum)
   Genes: SOAT1 or SOAT2

97. Steryl-ester acylhydrolase (MAR03705), EC 3.1.1.13
   cholesterol-ester-eico + H2O -> cholesterol + eicosanoate + H+  (endoplasmic reticulum)
   Genes: CEL or LIPA

98. Acyl-CoA:cholesterol O-acyltransferase (MAR03647), EC 2.3.1.26
   (13Z)-eicosenoyl-CoA + cholesterol -> cholesterol-ester-13-eicose + CoA  (endoplasmic reticulum)
   Genes: SOAT1 or SOAT2

99. Steryl-ester acylhydrolase (MAR03706), EC 3.1.1.13
   cholesterol-ester-13-eicose + H2O -> (13Z)-eicosenoic acid + cholesterol + H+  (endoplasmic reticulum)
   Genes: CEL or LIPA

100. Acyl-CoA:cholesterol O-acyltransferase (MAR03648), EC 2.3.1.26
   (11Z)-eicosenoyl-CoA + cholesterol -> cholesterol-ester-11-eico + CoA  (endoplasmic reticulum)
   Genes: SOAT1 or SOAT2

101. Steryl-ester acylhydrolase (MAR03707), EC 3.1.1.13
   cholesterol-ester-11-eico + H2O -> cholesterol + cis-gondoic acid + H+  (endoplasmic reticulum)
   Genes: CEL or LIPA

102. Acyl-CoA:cholesterol O-acyltransferase (MAR03649), EC 2.3.1.26
   9-eicosenoyl-CoA + cholesterol -> cholesterol-ester-9-eicose + CoA  (endoplasmic reticulum)
   Genes: SOAT1 or SOAT2

103. Steryl-ester acylhydrolase (MAR03708), EC 3.1.1.13
   cholesterol-ester-9-eicose + H2O -> 9-eicosenoic acid + cholesterol + H+  (endoplasmic reticulum)
   Genes: CEL or LIPA

104. Acyl-CoA:cholesterol O-acyltransferase (MAR03650), EC 2.3.1.26
   (8Z,11Z)-eicosadienoyl-CoA + cholesterol -> cholesterol-ester-8,11-eico + CoA  (endoplasmic reticulum)
   Genes: SOAT1 or SOAT2

105. Steryl-ester acylhydrolase (MAR03709), EC 3.1.1.13
   cholesterol-ester-8,11-eico + H2O -> 8,11-eicosadienoic acid + cholesterol + H+  (endoplasmic reticulum)
   Genes: CEL or LIPA

106. Acyl-CoA:cholesterol O-acyltransferase (MAR03651), EC 2.3.1.26
   (5Z,8Z,11Z)-eicosatrienoyl-CoA + cholesterol -> cholesterol-ester-5,8,11-eico + CoA  (endoplasmic reticulum)
   Genes: SOAT1 or SOAT2

107. Steryl-ester acylhydrolase (MAR03710), EC 3.1.1.13
   cholesterol-ester-5,8,11-eico + H2O -> cholesterol + H+ + mead acid  (endoplasmic reticulum)
   Genes: CEL or LIPA

108. Acyl-CoA:cholesterol O-acyltransferase (MAR03652), EC 2.3.1.26
   cholesterol + heneicosanoyl-CoA -> cholesterol-ester-heneico + CoA  (endoplasmic reticulum)
   Genes: SOAT1 or SOAT2

109. Steryl-ester acylhydrolase (MAR03711), EC 3.1.1.13
   cholesterol-ester-heneico + H2O -> cholesterol + H+ + henicosanoic acid  (endoplasmic reticulum)
   Genes: CEL or LIPA

110. Acyl-CoA:cholesterol O-acyltransferase (MAR03653), EC 2.3.1.26
   cholesterol + docosanoyl-CoA -> cholesterol-ester-docosa + CoA  (endoplasmic reticulum)
   Genes: SOAT1 or SOAT2

111. Steryl-ester acylhydrolase (MAR03712), EC 3.1.1.13
   cholesterol-ester-docosa + H2O -> behenic acid + cholesterol + H+  (endoplasmic reticulum)
   Genes: CEL or LIPA

112. Acyl-CoA:cholesterol O-acyltransferase (MAR03654), EC 2.3.1.26
   (13Z)-docosenoyl-CoA + cholesterol -> cholesterol-ester-13-docose + CoA  (endoplasmic reticulum)
   Genes: SOAT1 or SOAT2

113. Steryl-ester acylhydrolase (MAR03713), EC 3.1.1.13
   cholesterol-ester-13-docose + H2O -> cholesterol + cis-erucic acid + H+  (endoplasmic reticulum)
   Genes: CEL or LIPA

114. Acyl-CoA:cholesterol O-acyltransferase (MAR03655), EC 2.3.1.26
   (11Z)-docosenoyl-CoA + cholesterol -> cholesterol-ester-11-docose + CoA  (endoplasmic reticulum)
   Genes: SOAT1 or SOAT2

115. Steryl-ester acylhydrolase (MAR03714), EC 3.1.1.13
   cholesterol-ester-11-docose + H2O -> cholesterol + cis-cetoleic acid + H+  (endoplasmic reticulum)
   Genes: CEL or LIPA

116. Acyl-CoA:cholesterol O-acyltransferase (MAR03656), EC 2.3.1.26
   cholesterol + tricosanoyl-CoA -> cholesterol-ester-trico + CoA  (endoplasmic reticulum)
   Genes: SOAT1 or SOAT2

117. Steryl-ester acylhydrolase (MAR03715), EC 3.1.1.13
   cholesterol-ester-trico + H2O -> cholesterol + H+ + tricosanoic acid  (endoplasmic reticulum)
   Genes: CEL or LIPA

118. Acyl-CoA:cholesterol O-acyltransferase (MAR03657), EC 2.3.1.26
   cholesterol + tetracosanoyl-CoA -> cholesterol-ester-tetraco + CoA  (endoplasmic reticulum)
   Genes: SOAT1 or SOAT2

119. Steryl-ester acylhydrolase (MAR03716), EC 3.1.1.13
   cholesterol-ester-tetraco + H2O -> cholesterol + H+ + lignocerate  (endoplasmic reticulum)
   Genes: CEL or LIPA

120. Acyl-CoA:cholesterol O-acyltransferase (MAR03658), EC 2.3.1.26
   (15Z)-tetracosenoyl-CoA + cholesterol -> cholesterol-ester-15-tetra + CoA  (endoplasmic reticulum)
   Genes: SOAT1 or SOAT2

121. Steryl-ester acylhydrolase (MAR03717), EC 3.1.1.13
   cholesterol-ester-15-tetra + H2O -> cholesterol + H+ + nervonic acid  (endoplasmic reticulum)
   Genes: CEL or LIPA

122. Acyl-CoA:cholesterol O-acyltransferase (MAR03659), EC 2.3.1.26
   cholesterol + hexacosanoyl-CoA -> cholesterol-ester-hexacosa + CoA  (endoplasmic reticulum)
   Genes: SOAT1 or SOAT2

123. Steryl-ester acylhydrolase (MAR03718), EC 3.1.1.13
   cholesterol-ester-hexacosa + H2O -> cerotic acid + cholesterol + H+  (endoplasmic reticulum)
   Genes: CEL or LIPA

124. Acyl-CoA:cholesterol O-acyltransferase (MAR03660), EC 2.3.1.26
   cholesterol + hexacosenoyl-CoA -> cholesterol-ester-hexecose + CoA  (endoplasmic reticulum)
   Genes: SOAT1 or SOAT2

125. Steryl-ester acylhydrolase (MAR03719), EC 3.1.1.13
   cholesterol-ester-hexecose + H2O -> cholesterol + H+ + ximenic acid  (endoplasmic reticulum)
   Genes: CEL or LIPA

126. Acyl-CoA:cholesterol O-acyltransferase (MAR03661), EC 2.3.1.26
   cholesterol + linolenoyl-CoA -> cholesterol-ester-linolen + CoA  (endoplasmic reticulum)
   Genes: SOAT1 or SOAT2
   Evidence: PMID 2760547, 7822296, 9242919

127. Steryl-ester acylhydrolase (MAR03720), EC 3.1.1.13
   cholesterol-ester-linolen + H2O -> cholesterol + H+ + linolenate  (endoplasmic reticulum)
   Genes: CEL or LIPA
   Evidence: PMID 11230747, 8112342

128. Acyl-CoA:cholesterol O-acyltransferase (MAR03662), EC 2.3.1.26
   (6Z,9Z,12Z,15Z)-octadecatetraenoyl-CoA + cholesterol -> cholesterol-ester-6,9,12,15-octa + CoA  (endoplasmic reticulum)
   Genes: SOAT1 or SOAT2

129. Steryl-ester acylhydrolase (MAR03721), EC 3.1.1.13
   cholesterol-ester-6,9,12,15-octa + H2O -> cholesterol + H+ + stearidonic acid  (endoplasmic reticulum)
   Genes: CEL or LIPA

130. Acyl-CoA:cholesterol O-acyltransferase (MAR03663), EC 2.3.1.26
   (8Z,11Z,14Z,17Z)-eicosatetraenoyl-CoA + cholesterol -> cholesterol-ester-8,11,14,17-eico + CoA  (endoplasmic reticulum)
   Genes: SOAT1 or SOAT2

131. Steryl-ester acylhydrolase (MAR03722), EC 3.1.1.13
   cholesterol-ester-8,11,14,17-eico + H2O -> cholesterol + H+ + omega-3-arachidonic acid  (endoplasmic reticulum)
   Genes: CEL or LIPA

132. Acyl-CoA:cholesterol O-acyltransferase (MAR03664), EC 2.3.1.26
   (5Z,8Z,11Z,14Z,17Z)-eicosapentaenoyl-CoA + cholesterol -> cholesterol-ester-5,8,11,14,17-eico + CoA  (endoplasmic reticulum)
   Genes: SOAT1 or SOAT2

133. Steryl-ester acylhydrolase (MAR03723), EC 3.1.1.13
   cholesterol-ester-5,8,11,14,17-eico + H2O -> cholesterol + EPA + H+  (endoplasmic reticulum)
   Genes: CEL or LIPA

134. Acyl-CoA:cholesterol O-acyltransferase (MAR03665), EC 2.3.1.26
   (7Z,10Z,13Z,16Z,19Z)-docosapentaenoyl-CoA + cholesterol -> cholesterol-ester-7,10,13,16,19-docosa + CoA  (endoplasmic reticulum)
   Genes: SOAT1 or SOAT2

135. Steryl-ester acylhydrolase (MAR03724), EC 3.1.1.13
   cholesterol-ester-7,10,13,16,19-docosa + H2O -> cholesterol + DPA + H+  (endoplasmic reticulum)
   Genes: CEL or LIPA

136. Acyl-CoA:cholesterol O-acyltransferase (MAR03666), EC 2.3.1.26
   (9Z,12Z,15Z,18Z,21Z)-tetracosapentaenoyl-CoA + cholesterol -> cholesterol-ester-9,12,15,18,21-tetra + CoA  (endoplasmic reticulum)
   Genes: SOAT1 or SOAT2

137. Steryl-ester acylhydrolase (MAR03725), EC 3.1.1.13
   cholesterol-ester-9,12,15,18,21-tetra + H2O -> (9Z,12Z,15Z,18Z,21Z)-TPA + cholesterol + H+  (endoplasmic reticulum)
   Genes: CEL or LIPA

138. Acyl-CoA:cholesterol O-acyltransferase (MAR03667), EC 2.3.1.26
   (6Z,9Z,12Z,15Z,18Z,21Z)-tetracosahexaenoyl-CoA + cholesterol -> cholesterol-ester-6,9,12,15,18,21-tetra + CoA  (endoplasmic reticulum)
   Genes: SOAT1 or SOAT2

139. Steryl-ester acylhydrolase (MAR03726), EC 3.1.1.13
   cholesterol-ester-6,9,12,15,18,21-tetra + H2O -> (6Z,9Z,12Z,15Z,18Z,21Z)-THA + cholesterol + H+  (endoplasmic reticulum)
   Genes: CEL or LIPA

140. Acyl-CoA:cholesterol O-acyltransferase (MAR03668), EC 2.3.1.26
   (4Z,7Z,10Z,13Z,16Z,19Z)-docosahexaenoyl-CoA + cholesterol -> cholesterol-ester-4,7,10,13,16,19-doco + CoA  (endoplasmic reticulum)
   Genes: SOAT1 or SOAT2

141. Steryl-ester acylhydrolase (MAR03727), EC 3.1.1.13
   cholesterol-ester-4,7,10,13,16,19-doco + H2O -> cholesterol + DHA + H+  (endoplasmic reticulum)
   Genes: CEL or LIPA

142. Acyl-CoA:cholesterol O-acyltransferase (MAR03669), EC 2.3.1.26
   (11Z,14Z,17Z)-eicosatrienoyl-CoA + cholesterol -> cholesterol-ester-11,14,17-eico + CoA  (endoplasmic reticulum)
   Genes: SOAT1 or SOAT2

143. Steryl-ester acylhydrolase (MAR03728), EC 3.1.1.13
   cholesterol-ester-11,14,17-eico + H2O -> (11Z,14Z,17Z)-eicosatrienoic acid + cholesterol + H+  (endoplasmic reticulum)
   Genes: CEL or LIPA

144. Acyl-CoA:cholesterol O-acyltransferase (MAR03670), EC 2.3.1.26
   13,16,19-docosatrienoyl-CoA + cholesterol -> cholesterol-ester-13,16,19-doco + CoA  (endoplasmic reticulum)
   Genes: SOAT1 or SOAT2

145. Steryl-ester acylhydrolase (MAR03729), EC 3.1.1.13
   cholesterol-ester-13,16,19-doco + H2O -> 13,16,19-docosatrienoic acid + cholesterol + H+  (endoplasmic reticulum)
   Genes: CEL or LIPA

146. Acyl-CoA:cholesterol O-acyltransferase (MAR03671), EC 2.3.1.26
   10,13,16,19-docosatetraenoyl-CoA + cholesterol -> cholesterol-ester-10,13,16,19-docosa + CoA  (endoplasmic reticulum)
   Genes: SOAT1 or SOAT2

147. Acyl-CoA:cholesterol O-acyltransferase (MAR03672), EC 2.3.1.26
   12,15,18,21-tetracosatetraenoyl-CoA + cholesterol -> cholesterol-ester-12,15,18,21-tetracosa + CoA  (endoplasmic reticulum)
   Genes: SOAT1 or SOAT2

148. Steryl-ester acylhydrolase (MAR03731), EC 3.1.1.13
   cholesterol-ester-12,15,18,21-tetracosa + H2O -> 12,15,18,21-tetracosatetraenoic acid + cholesterol + H+  (endoplasmic reticulum)
   Genes: CEL or LIPA

149. Acyl-CoA:cholesterol O-acyltransferase (MAR03673), EC 2.3.1.26
   cholesterol + linoleoyl-CoA -> cholesterol-ester-lin + CoA  (endoplasmic reticulum)
   Genes: SOAT1 or SOAT2
   Evidence: PMID 2760547, 7822296, 9242919

150. Steryl-ester acylhydrolase (MAR03732), EC 3.1.1.13
   cholesterol-ester-lin + H2O -> cholesterol + H+ + linoleate  (endoplasmic reticulum)
   Genes: CEL or LIPA
   Evidence: PMID 11230747, 8112342

151. Acyl-CoA:cholesterol O-acyltransferase (MAR03674), EC 2.3.1.26
   cholesterol + gamma-linolenoyl-CoA -> cholesterol-ester-gamma-lin + CoA  (endoplasmic reticulum)
   Genes: SOAT1 or SOAT2
   Evidence: PMID 2760547, 7822296, 9242919

152. Steryl-ester acylhydrolase (MAR03733), EC 3.1.1.13
   cholesterol-ester-gamma-lin + H2O -> cholesterol + gamma-linolenate + H+  (endoplasmic reticulum)
   Genes: CEL or LIPA
   Evidence: PMID 11230747, 8112342

153. Acyl-CoA:cholesterol O-acyltransferase (MAR03675), EC 2.3.1.26
   cholesterol + dihomo-gamma-linolenoyl-CoA -> cholesterol-ester-dihomo-gamma + CoA  (endoplasmic reticulum)
   Genes: SOAT1 or SOAT2

154. Steryl-ester acylhydrolase (MAR03734), EC 3.1.1.13
   cholesterol-ester-dihomo-gamma + H2O -> cholesterol + dihomo-gamma-linolenate + H+  (endoplasmic reticulum)
   Genes: CEL or LIPA

155. Acyl-CoA:cholesterol O-acyltransferase (MAR03676), EC 2.3.1.26
   arachidonyl-CoA + cholesterol -> cholesterol-ester-arach + CoA  (endoplasmic reticulum)
   Genes: SOAT1 or SOAT2
   Evidence: PMID 2760547, 7822296, 9242919

156. Steryl-ester acylhydrolase (MAR03735), EC 3.1.1.13
   cholesterol-ester-arach + H2O -> arachidonate + cholesterol + H+  (endoplasmic reticulum)
   Genes: CEL or LIPA
   Evidence: PMID 11230747, 8112342

157. Acyl-CoA:cholesterol O-acyltransferase (MAR03677), EC 2.3.1.26
   (7Z,10Z,13Z,16Z)-docosatetraenoyl-CoA + cholesterol -> cholesterol-ester-7,10,13,16-docosa + CoA  (endoplasmic reticulum)
   Genes: SOAT1 or SOAT2

158. Steryl-ester acylhydrolase (MAR03736), EC 3.1.1.13
   cholesterol-ester-7,10,13,16-docosa + H2O -> adrenic acid + cholesterol + H+  (endoplasmic reticulum)
   Genes: CEL or LIPA

159. Acyl-CoA:cholesterol O-acyltransferase (MAR03678), EC 2.3.1.26
   (9Z,12Z,15Z,18Z)-tetracosatetraenoyl-CoA + cholesterol -> cholesterol-ester-9,12,15,18-tetraco + CoA  (endoplasmic reticulum)
   Genes: SOAT1 or SOAT2

160. Steryl-ester acylhydrolase (MAR03737), EC 3.1.1.13
   cholesterol-ester-9,12,15,18-tetraco + H2O -> (9Z,12Z,15Z,18Z)-TTA + cholesterol + H+  (endoplasmic reticulum)
   Genes: CEL or LIPA

161. Acyl-CoA:cholesterol O-acyltransferase (MAR03679), EC 2.3.1.26
   (6Z,9Z,12Z,15Z,18Z)-tetracosapentaenoyl-CoA + cholesterol -> cholesterol-ester-6,9,12,15,18-tetraco + CoA  (endoplasmic reticulum)
   Genes: SOAT1 or SOAT2

162. Steryl-ester acylhydrolase (MAR03738), EC 3.1.1.13
   cholesterol-ester-6,9,12,15,18-tetraco + H2O -> (6Z,9Z,12Z,15Z,18Z)-TPA + cholesterol + H+  (endoplasmic reticulum)
   Genes: CEL or LIPA

163. Acyl-CoA:cholesterol O-acyltransferase (MAR03680), EC 2.3.1.26
   (4Z,7Z,10Z,13Z,16Z)-docosapentaenoyl-CoA + cholesterol -> cholesterol-ester-4,7,10,13,16-docosa + CoA  (endoplasmic reticulum)
   Genes: SOAT1 or SOAT2

164. Steryl-ester acylhydrolase (MAR03739), EC 3.1.1.13
   cholesterol-ester-4,7,10,13,16-docosa + H2O -> (4Z,7Z,10Z,13Z,16Z)-DPA + cholesterol + H+  (endoplasmic reticulum)
   Genes: CEL or LIPA

165. Acyl-CoA:cholesterol O-acyltransferase (MAR03681), EC 2.3.1.26
   (11Z,14Z)-eicosadienoyl-CoA + cholesterol -> cholesterol-ester-11,14-eicosa + CoA  (endoplasmic reticulum)
   Genes: SOAT1 or SOAT2

166. Steryl-ester acylhydrolase (MAR03740), EC 3.1.1.13
   cholesterol-ester-11,14-eicosa + H2O -> (11Z,14Z)-eicosadienoic acid + cholesterol + H+  (endoplasmic reticulum)
   Genes: CEL or LIPA

167. Acyl-CoA:cholesterol O-acyltransferase (MAR03682), EC 2.3.1.26
   (13Z,16Z)-docosadienoyl-CoA + cholesterol -> cholesterol-ester-13,16-docosa + CoA  (endoplasmic reticulum)
   Genes: SOAT1 or SOAT2

168. Steryl-ester acylhydrolase (MAR03741), EC 3.1.1.13
   cholesterol-ester-13,16-docosa + H2O -> (13Z,16Z)-docosadienoic acid + cholesterol + H+  (endoplasmic reticulum)
   Genes: CEL or LIPA

169. Acyl-CoA:cholesterol O-acyltransferase (MAR03683), EC 2.3.1.26
   10,13,16-docosatrienoyl-CoA + cholesterol -> cholesterol-ester-10,13,16-docosa + CoA  (endoplasmic reticulum)
   Genes: SOAT1 or SOAT2

170. Steryl-ester acylhydrolase (MAR03742), EC 3.1.1.13
   cholesterol-ester-10,13,16-docosa + H2O -> 10,13,16-docosatriynoic acid + cholesterol + H+  (endoplasmic reticulum)
   Genes: CEL or LIPA

171. Steryl-ester acylhydrolase (MAR03539), EC 3.1.1.13
   cholesterol-ester-tridec + H2O -> cholesterol + H+ + tridecylic acid  (lysosome)
   Genes: CEL or LIPA

172. Steryl-ester acylhydrolase (MAR03544), EC 3.1.1.13
   cholesterol-ester-penta + H2O -> cholesterol + H+ + pentadecylic acid  (lysosome)
   Genes: CEL or LIPA

173. Steryl-ester acylhydrolase (MAR03545), EC 3.1.1.13
   cholesterol-ester-palm + H2O -> cholesterol + H+ + palmitate  (lysosome)
   Genes: CEL or LIPA
   Evidence: PMID 11230747, 8112342

174. Steryl-ester acylhydrolase (MAR03547), EC 3.1.1.13
   cholesterol-ester-palmn + H2O -> cholesterol + H+ + palmitolate  (lysosome)
   Genes: CEL or LIPA

175. Steryl-ester acylhydrolase (MAR03551), EC 3.1.1.13
   cholesterol-ester-stea + H2O -> cholesterol + H+ + stearate  (lysosome)
   Genes: CEL or LIPA
   Evidence: PMID 11230747, 8112342

176. Steryl-ester acylhydrolase (MAR03552), EC 3.1.1.13
   cholesterol-ester-ol + H2O -> cholesterol + H+ + oleate  (lysosome)
   Genes: CEL or LIPA
   Evidence: PMID 11230747, 8112342

177. Steryl-ester acylhydrolase (MAR03558), EC 3.1.1.13
   cholesterol-ester-nanode + H2O -> cholesterol + H+ + nonadecylic acid  (lysosome)
   Genes: CEL or LIPA

178. Steryl-ester acylhydrolase (MAR03569), EC 3.1.1.13
   cholesterol-ester-trico + H2O -> cholesterol + H+ + tricosanoic acid  (lysosome)
   Genes: CEL or LIPA

179. Steryl-ester acylhydrolase (MAR03570), EC 3.1.1.13
   cholesterol-ester-tetraco + H2O -> cholesterol + H+ + lignocerate  (lysosome)
   Genes: CEL or LIPA

Genes: CEL, LIPA, SOAT1, SOAT2